Efferocytosis - Helicobacter pylori OK310
KEGG pathway hpyl04148
Organism: Helicobacter pylori OK310 (Prokaryotes > Bacteria > Campylobacterota > Helicobacter)
Genes are placed on KEGG's reference pathway by orthology. The organism may not use every step.
Class: Cellular Processes > Transport and catabolism

Genes:
rocF (HPOK310_1422): arginase [K01476; EC 3.5.3.1]
petA (HPOK310_1458): ubiquinol cytochrome c oxidoreductase, Rieske 2Fe-2S subunit [K00411; EC 7.1.1.8]
